One subsystem of AGORA2 Streptococcus agalactiae MRI Z1 216, a genome-scale metabolic model of Streptococcus agalactiae MRI Z1 216, version 2.01: 10 reactions.

1. Cobinamide adenyltransferase, EC 2.5.1.17
   ATP + Cobinamide + H+ <=> Adenosyl cobinamide + triphosphate(5-)  (cytosol)

2. Adenosyl cobinamide kinase, EC 2.7.1.156
   Adenosyl cobinamide + ATP => Adenosyl cobinamide phosphate + ADP + H+  (cytosol)

3. Adenosyl cobinamide phosphate guanyltransferase, EC 2.7.1.156
   Adenosyl cobinamide phosphate + GTP + H+ => Adenosine-GDP-cobinamide + Diphosphate  (cytosol)

4. Adenosylcobalamin 5-phosphate synthase, EC 3.1.3.73
   Adenosine-GDP-cobinamide + N1-(alpha-D-ribosyl)-5,6-dimethylbenzimidazole => Adenosylcobalamin + GMP + H+  (cytosol)

5. Oxygen Independent coproporphyrinogen-III oxidase, EC 1.3.99.22
   2 S-Adenosyl-L-methionine + Coproporphyrinogen III => 2 CO2 + 2 5-Deoxyadenosine + 2 L-methionine + Protoporphyrinogen IX  (cytosol)

6. protoporphyrinogen oxidase (anaerobic), EC 1.3.3.4
   3 Fumarate + Protoporphyrinogen IX => Protoporphyrin + 3 Succinate  (cytosol)

7. alpha-ribazole 5-phosphate phosphatase, EC 3.1.3.-
   N1-(5-Phospho-alpha-D-ribosyl)-5,6-dimethylbenzimidazole + H2O => phosphate + N1-(alpha-D-ribosyl)-5,6-dimethylbenzimidazole  (cytosol)

8. uroporphyrinogen methyltransferase, EC 2.1.1.107
   2 S-Adenosyl-L-methionine + Uroporphyrinogen III => 2 S-Adenosyl-L-homocysteine + dihydrosirohydrochlorin + H+  (cytosol)

9. sirohydrochlorin dehydrogenase (NAD), EC 1.3.1.76, 2.1.1.107
   dihydrosirohydrochlorin + NAD+ => H+ + NADH + sirohydrochlorin  (cytosol)

10. sirohydrochlorin ferrochelatase, EC 2.1.1.107, 1.3.1.76, 4.99.1.4
   Fe2+ + sirohydrochlorin => 3 H+ + Siroheme  (cytosol)

Subsystem: Vitamin B12 metabolism